# Nicotinate and nicotinamide metabolism - Gordonia sp. 135
KEGG pathway god00760
Organism: Gordonia sp. 135 (Prokaryotes > Bacteria > Actinomycetota > Gordonia)
The steps and any description are KEGG's general ones. This genome's genes are matched to them by orthology.
Class: Metabolism > Metabolism of cofactors and vitamins

[NAD biosynthesis, aspartate => quinolinate => NAD (module M00115, complete in this genome)]
Step 1: L-Aspartate => Iminoaspartate. L-Aspartate + Oxygen <=> Iminoaspartate + Hydrogen peroxide (R00481, EC 1.4.3.16). Catalysed by L-aspartate oxidase: nadB (GKZ92_21630).
Step 2: Iminoaspartate => Quinolinate. Quinolinate + 2 H2O + Orthophosphate <=> Iminoaspartate + Glycerone phosphate (R04292, EC 2.5.1.72). Catalysed by quinolinate synthase: nadA (GKZ92_14220).
Step 3: Quinolinate => Nicotinate D-ribonucleotide. Nicotinate D-ribonucleotide + Diphosphate + CO2 <=> Quinolinate + 5-Phospho-alpha-D-ribose 1-diphosphate (R03348, EC 2.4.2.19). Catalysed by nicotinate-nucleotide pyrophosphorylase (carboxylating): GKZ92_14215.
Step 4: Nicotinate D-ribonucleotide <=> Deamino-NAD+. ATP + Nicotinate D-ribonucleotide <=> Diphosphate + Deamino-NAD+ (R03005, EC 2.7.7.18). Catalysed by nicotinate-nucleotide adenylyltransferase: GKZ92_15540.
Step 5: Deamino-NAD+ => NAD+. ATP + Deamino-NAD+ + Ammonia <=> AMP + Diphosphate + NAD+ (R00189, EC 6.3.1.5). Catalysed by NAD+ synthase: nadE (GKZ92_18620). Alternatively: ATP + Deamino-NAD+ + L-Glutamine + H2O <=> AMP + Diphosphate + NAD+ + L-Glutamate (R00257, EC 6.3.5.1). Catalysed by NAD+ synthase (glutamine-hydrolysing): GKZ92_18625.

[Further reactions]
  Maleamate => Maleic acid. Maleic acid + Ammonia <=> Maleamate + H2O (R03540, EC 3.5.1.107). Catalysed by maleamate amidohydrolase: GKZ92_00900.
  Maleic acid <=> Fumarate (R01087, EC 5.2.1.1). Catalysed by maleate isomerase: GKZ92_00880, GKZ92_19415.
  Succinate semialdehyde => Succinate. Succinate semialdehyde + NAD+ + H2O <=> Succinate + NADH + H+ (R00713, EC 1.2.1.16). Catalysed by succinate-semialdehyde dehydrogenase / glutarate-semialdehyde dehydrogenase: GKZ92_10725, GKZ92_04560, GKZ92_00945, GKZ92_19330.
  Succinate semialdehyde => Succinate. Succinate semialdehyde + NADP+ + H2O <=> Succinate + NADPH + H+ (R00714, EC 1.2.1.16, 1.2.1.79). Catalysed by succinate-semialdehyde dehydrogenase / glutarate-semialdehyde dehydrogenase: GKZ92_10725, GKZ92_04560, GKZ92_00945, GKZ92_19330.
  Nicotinate D-ribonucleotide <=> Nicotinate. Nicotinate D-ribonucleotide + Diphosphate + ADP + Orthophosphate <=> Nicotinate + 5-Phospho-alpha-D-ribose 1-diphosphate + ATP + H2O + H+ (R01724, EC 6.3.4.21). Catalysed by nicotinate phosphoribosyltransferase: GKZ92_09160.
  Nicotinate D-ribonucleotide => Nicotinate D-ribonucleoside. Nicotinate D-ribonucleotide + H2O <=> Nicotinate D-ribonucleoside + Orthophosphate (R03346, EC 3.1.3.5). Catalysed by 5'-nucleotidase: GKZ92_08530.
  Nicotinate D-ribonucleoside <=> Nicotinate. Nicotinate D-ribonucleoside + Orthophosphate <=> Nicotinate + alpha-D-Ribose 1-phosphate + H+ (R02295, EC 2.4.2.1). Catalysed by purine-nucleoside phosphorylase: GKZ92_08345.
  Deamino-NAD+ => Nicotinate D-ribonucleotide. Deamino-NAD+ + H2O <=> AMP + Nicotinate D-ribonucleotide (R03004, EC 3.6.1.22, 3.6.1.9). Catalysed by NAD+ diphosphatase: nudC (GKZ92_17115); nucleoside triphosphate diphosphatase: GKZ92_07370.
  Nicotinamide => Nicotinate. Nicotinamide + H2O <=> Nicotinate + Ammonia (R01268, EC 3.5.1.19). Catalysed by nicotinamidase/pyrazinamidase: GKZ92_09155.
  NAD+ => Nicotinamide D-ribonucleotide. NAD+ + H2O <=> AMP + Nicotinamide D-ribonucleotide (R00103, EC 3.6.1.22, 3.6.1.9). Catalysed by NAD+ diphosphatase: nudC; nucleoside triphosphate diphosphatase: GKZ92_07370.
  Nicotinamide D-ribonucleotide <=> NAD+. ATP + Nicotinamide D-ribonucleotide <=> Diphosphate + NAD+ (R00137, EC 2.7.7.18). Catalysed by nicotinate-nucleotide adenylyltransferase: GKZ92_15540.
  NAD+ => NADP+. ATP + NAD+ <=> ADP + NADP+ (R00104, EC 2.7.1.23). Catalysed by NAD+ kinase: GKZ92_10070.
  NAD+ => Nicotinamide. NAD+ + Histone N6-acetyl-L-lysine + H2O <=> Nicotinamide + Histone-L-lysine + O-Acetyl-ADP-ribose + H+ (R10633, EC 2.3.1.286). Catalysed by NAD-dependent protein deacetylase/lipoamidase: GKZ92_09285.
  NAD+ => Nicotinamide. NAD+ + Protein N6-acetyl-L-lysine + H2O <=> Nicotinamide + Protein lysine + O-Acetyl-ADP-ribose + H+ (R10634, EC 2.3.1.286). Catalysed by NAD-dependent protein deacetylase/lipoamidase: GKZ92_09285.
  NAD+ <=> NADP+. NADPH + NAD+ + H+ <=> NADP+ + NADH + H+ (R13176, EC 7.1.1.1). Catalysed by proton-translocating NAD(P)+ transhydrogenase subunit alpha: GKZ92_21580, GKZ92_21585; proton-translocating NAD(P)+ transhydrogenase subunit beta: GKZ92_21575.
  Nicotinamide D-ribonucleotide => Nicotinate D-ribonucleotide. Nicotinamide D-ribonucleotide + H2O <=> Nicotinate D-ribonucleotide + Ammonia (R02322, EC 3.5.1.42). Catalysed by nicotinamide-nucleotide amidase: GKZ92_11845.
  Nicotinamide D-ribonucleotide => Nicotinamide-beta-riboside. Nicotinamide D-ribonucleotide + H2O <=> Nicotinamide-beta-riboside + Orthophosphate (R02323, EC 3.1.3.5). Catalysed by 5'-nucleotidase: GKZ92_08530.
  Nicotinamide-beta-riboside <=> Nicotinamide. Nicotinamide-beta-riboside + Orthophosphate <=> Nicotinamide + alpha-D-Ribose 1-phosphate (R02294, EC 2.4.2.1). Catalysed by purine-nucleoside phosphorylase: GKZ92_08345.

[Compounds on the reference map, across all species]
NAD+; NADP+; Pyruvate; Succinate; L-Aspartate; Glycerone phosphate; Fumarate; Nicotinamide; Propanoate; Succinate semialdehyde; Nicotinate; 4-Aminobutanoate; Nicotinamide D-ribonucleotide; Nicotine; Deamino-NAD+; 2,3-Dimethylmaleate; 6-Hydroxynicotinate; (S)-6-Hydroxynicotine; 2,5-Dihydroxypyridine; Nicotinate D-ribonucleotide; 6-Hydroxypseudooxynicotine; Maleic acid; Maleamate; Methylitaconate; 1-Methylnicotinamide; 2-Methyleneglutarate; (R)-6-Hydroxynicotine; 2,6-Dihydroxypyridine; Nicotinamide-beta-riboside; 2,3,6-Trihydroxypyridine; (2R,3S)-2,3-Dimethylmalate; Quinolinate; 6-Oxo-1,4,5,6-tetrahydronicotinate; Nicotinurate; Iminoaspartate; Nicotinate D-ribonucleoside; N1-Methyl-2-pyridone-5-carboxamide; N1-Methyl-4-pyridone-5-carboxamide; 1-Methylpyrrolinium; 2,6-Dihydroxynicotinate; 2,6-Dihydroxypseudooxynicotine; 4-Methylaminobutyrate; 2,6-Dihydroxy-N-methylmyosmine; Blue pigment; 2-Formylglutarate; (R)-Nicotine; (S)-2-(Hydroxymethyl)glutarate; N-Formylmaleamic acid; 4-Oxo-1-(3-pyridyl)-1-butanone; 3-Succinoylpyridine; 6-Hydroxy-3-succinoylpyridine; Pseudooxynicotine; 3,3'-Bipyridine-2,2',5,5',6,6'-hexol; 5-(N-Methyl-4,5-dihydro-1H-pyrrol-2-yl)pyridin-2-ol; N-Methylmyosmine

[Modules complete in this genome]
  NAD biosynthesis, aspartate => quinolinate => NAD (M00115)

[Related pathways]
  Citrate cycle (TCA cycle); Alanine, aspartate and glutamate metabolism; Tryptophan metabolism; Pyruvate metabolism; C5-Branched dibasic acid metabolism
